AGORA2 Escherichia coli 101 1: Glycolysis/gluconeogenesis
Organism: Escherichia coli 101 1
40 reactions and 75 genes.

1. 6-phospho-beta-glucosidase (6PHBG), EC 3.2.1.86
   Water + Salicin 6-phosphate -> 2-(Hydroxymethyl)phenol + D-Glucose 6-phosphate  (cytosol)
   Genes: WP_001336277.1 or WP_000110340.1 or WP_000078754.1 or EC1011_RS06910 or EC1011_RS00175 or WP_000643219.1
   MetaNetX MNXR68225

2. alpha-D-Glucose 6-phosphate ketol-isomerase (G6PI), EC 5.3.1.9
   D-Glucose 6-phosphate <-> beta-D-glucose 6-phosphate  (cytosol)
   Genes: WP_000789986.1 or EC1011_RS08430
   MetaNetX MNXR69084

3. beta-D-Glucose 6-phosphate ketol-isomerase (G6PI3), EC 5.3.1.9
   beta-D-glucose 6-phosphate <-> D-Fructose 6-phosphate  (cytosol)
   Genes: EC1011_RS08430 or WP_000789986.1
   MetaNetX MNXR82946

4. Phosphofructokinase (PFK), EC 2.7.1.11
   ATP + D-Fructose 6-phosphate -> ADP + D-Fructose 1,6-bisphosphate + proton  (cytosol)
   Genes: EC1011_RS15815 or EC1011_RS14740
   MetaNetX MNXR102507

5. Fructose-Bisphosphate Aldolase (FBA), EC 4.1.2.13
   D-Fructose 1,6-bisphosphate <-> Dihydroxyacetone phosphate + Glyceraldehyde 3-phosphate  (cytosol)
   Genes: EC1011_RS06800 or EC1011_RS02595
   Rhea 14732; KEGG R01068; MetaNetX MNXR99459

6. Triose-Phosphate Isomerase (TPI), EC 5.3.1.1
   Dihydroxyacetone phosphate <-> Glyceraldehyde 3-phosphate  (cytosol)
   Genes: EC1011_RS14725 or WP_001301074.1
   KEGG R01015; MetaNetX MNXR104918

7. Glyceraldehyde-3-Phosphate Dehydrogenase (GAPD), EC 1.2.1.12, 1.2.1.59
   Glyceraldehyde 3-phosphate + Nicotinamide adenine dinucleotide + hydrogenphosphate <-> 3-Phospho-D-glyceroyl phosphate + proton + Nicotinamide adenine dinucleotide - reduced  (cytosol)
   Genes: EC1011_RS04390 or EC1011_RS16130
   Rhea 10303; KEGG R01061; MetaNetX MNXR100040

8. Acylphosphatase (ACYP), EC 3.6.1.7
   3-Phospho-D-glyceroyl phosphate + Water -> 3-Phospho-D-glycerate + proton + hydrogenphosphate  (cytosol)
   Genes: EC1011_RS24000
   KEGG R01515; MetaNetX MNXR95410

9. Phosphoglycerate Kinase (PGK), EC 2.7.2.3
   3-Phospho-D-glycerate + ATP <-> 3-Phospho-D-glyceroyl phosphate + ADP  (cytosol)
   Genes: WP_000111269.1 or EC1011_RS06795
   Rhea 14804; KEGG R01512; MetaNetX MNXR102538

10. Diphosphoglyceromutase (DPGM), EC 5.4.2.4
   3-Phospho-D-glyceroyl phosphate <-> 2,3-bisphosphonato-D-glycerate(5-) + proton  (cytosol)
   Genes: EC1011_RS02380
   MetaNetX MNXR97765

11. D-Glyceraldehyde-3-phosphate:NADP+ oxidoreductase(phosphorylating) (GAPD_NADP), EC 1.2.1.13, 1.2.1.59
   Glyceraldehyde 3-phosphate + Nicotinamide adenine dinucleotide phosphate + hydrogenphosphate <-> 3-Phospho-D-glyceroyl phosphate + proton + Nicotinamide adenine dinucleotide phosphate - reduced  (cytosol)
   Genes: EC1011_RS05055
   MetaNetX MNXR50925

12. Phosphoglycerate Mutase (PGM), EC 5.4.2.1, 5.4.2.11, 5.4.2.12
   D-Glycerate 2-phosphate <-> 3-Phospho-D-glycerate  (cytosol)
   Genes: (EC1011_RS22345 or EC1011_RS19815) or (EC1011_RS00840 or WP_000116565.1)
   Rhea 15904; KEGG R01518; MetaNetX MNXR102547

13. Fructose-Bisphosphatase (FBP), EC 3.1.3.11
   D-Fructose 1,6-bisphosphate + Water -> D-Fructose 6-phosphate + hydrogenphosphate  (cytosol)
   Genes: (EC1011_RS06750 or EC1011_RS14695) or EC1011_RS11995 or EC1011_RS02245
   MetaNetX MNXR99465

14. Glucose-6-Phosphate Isomerase (PGI), EC 5.3.1.9
   D-Glucose 6-phosphate <-> D-Fructose 6-phosphate  (cytosol)
   Genes: EC1011_RS08430 or WP_000789986.1
   MetaNetX MNXR102535

15. phosphoglucomutase (PGMT2), EC 5.4.2.2
   beta D-Glucose 1-phosphate <-> beta-D-glucose 6-phosphate  (cytosol)
   Genes: (EC1011_RS08085 or WP_000775794.1) or (WP_000775794.1 or EC1011_RS08085)
   MetaNetX MNXR6562

16. Phosphoglucomutase (PGMT), EC 5.4.2.2, 5.4.2.5, 5.4.2.8
   D-Glucose 1-phosphate <-> D-Glucose 6-phosphate  (cytosol)
   Genes: (WP_001297249.1 or EC1011_RS19665) or (WP_000775794.1 or EC1011_RS08085)
   KEGG R08639; MetaNetX MNXR102548

17. Salicin 6 phosphate glucohydrolase (6PHBG2), EC 3.2.1.86
   Water + Salicin 6-phosphate -> 2-(Hydroxymethyl)phenol + beta-D-glucose 6-phosphate  (cytosol)
   Genes: EC1011_RS18255 or (EC1011_RS06910 or WP_000643219.1 or EC1011_RS00175 or WP_000110340.1 or WP_001336277.1 or WP_000078754.1) or (WP_000078754.1 or WP_000110340.1 or WP_001336277.1 or EC1011_RS00175 or WP_000643219.1 or EC1011_RS06910)
   MetaNetX MNXR54928

18. Arbutin 6-phosphate glucohydrolase (AB6PGH), EC 3.2.1.86
   Arbutin 6-phosphate + Water -> D-Glucose 6-phosphate + Hydroquinone  (cytosol)
   Genes: EC1011_RS06910 or EC1011_RS00175 or WP_000643219.1 or WP_000110340.1 or WP_001336277.1 or WP_000078754.1
   MetaNetX MNXR80352

19. Arbutin 6-phosphate glucohydrolase (AB6PGH2), EC 3.2.1.86
   Arbutin 6-phosphate + Water -> beta-D-glucose 6-phosphate + Hydroquinone  (cytosol)
   Genes: EC1011_RS18255 or (EC1011_RS06910 or WP_000643219.1 or EC1011_RS00175 or WP_001336277.1 or WP_000110340.1 or WP_000078754.1) or (WP_001336277.1 or WP_000110340.1 or WP_000078754.1 or EC1011_RS06910 or WP_000643219.1 or EC1011_RS00175)
   MetaNetX MNXR79708

20. alpha-D-Hexose 1-phosphate 1,6-phosphomutase (AHPPM)
   alpha-D-Hexose 1-phosphate <-> alpha-D-Hexose 6-phosphate  (cytosol)
   Genes: EC1011_RS08085 or WP_000775794.1

21. alcohol dehydrogenase (ethanol) (ALCD2x), EC 1.1.1.1, 1.1.1.71
   Ethanol + Nicotinamide adenine dinucleotide <-> Acetaldehyde + proton + Nicotinamide adenine dinucleotide - reduced  (cytosol)
   Genes: (WP_000645220.1 or EC1011_RS11835 or EC1011_RS00975 or EC1011_RS14380 or WP_000135343.1 or EC1011_RS04715 or EC1011_RS07665 or WP_001058802.1 or WP_001301151.1) or (WP_000135343.1 or EC1011_RS04715 or EC1011_RS07665 or WP_001301151.1 or WP_001058802.1 or EC1011_RS11835 or WP_000645220.1 or EC1011_RS14380 or EC1011_RS00975)
   Rhea 25293; KEGG R00754; MetaNetX MNXR95725

22. Aldehyde Dehydrogenase (Acetaldehyde, NAD) (ALDD2x), EC 1.2.1.3, 1.2.1.5
   Acetaldehyde + Water + Nicotinamide adenine dinucleotide -> Acetate + 2 proton + Nicotinamide adenine dinucleotide - reduced  (cytosol)
   Genes: WP_000115936.1 or WP_071777032.1 or WP_001075690.1 or WP_001300944.1 or WP_000997839.1 or WP_000153502.1
   Rhea 25297; KEGG R00710; MetaNetX MNXR95749

23. Acetyl Coenzyme A Synthetase (ACS), EC 6.2.1.1
   Acetate + ATP + Coenzyme A -> Acetyl-CoA + AMP + Diphosphate  (cytosol)
   Genes: WP_000078239.1 or EC1011_RS08875
   Rhea 23179; KEGG R00235; MetaNetX MNXR95413

24. pyruvate dehydrogenase (dihydrolipoamide) reversible (PDHbr), EC 2.3.1.12
   S-Acetyldihydrolipoamide + Coenzyme A <-> Acetyl-CoA + dihydrolipoamide  (cytosol)
   Genes: EC1011_RS24400
   MetaNetX MNXR55828

25. pyruvate dehydrogenase (dihydrolipoamide dehydrogenase) (PDHc), EC 1.8.1.4
   dihydrolipoamide + Nicotinamide adenine dinucleotide -> proton + lipoamide + Nicotinamide adenine dinucleotide - reduced  (cytosol)
   Genes: EC1011_RS24395 or EC1011_RS24395 or EC1011_RS14270
   MetaNetX MNXR55548

26. aldehyde dehydrogenase D glyceraldehyde NAD (ALDD8x)
   D-Glyceraldehyde + Water + Nicotinamide adenine dinucleotide -> D-glycerate + 2 proton + Nicotinamide adenine dinucleotide - reduced  (cytosol)
   Genes: WP_001075690.1 or WP_000997839.1 or WP_001300944.1 or WP_000153502.1 or WP_000115936.1 or WP_071777032.1

27. 6-phospho-beta-glucosidase (BGLA1), EC 3.2.1.86
   6-Phospho-beta-D-glucosyl-(1,4)-D-glucose + Water -> D-Glucose 6-phosphate + D-glucose  (cytosol)
   Genes: (WP_000643219.1 or EC1011_RS00175 or EC1011_RS06910 or WP_000078754.1 or WP_001336277.1 or WP_000110340.1) or (WP_000110340.1 or WP_001336277.1 or WP_000078754.1 or EC1011_RS06910 or EC1011_RS00175 or WP_000643219.1)
   MetaNetX MNXR93692

28. aldose 1-epimerase (glucose), reversible (GALM1r), EC 5.1.3.3
   beta D-glucose <-> D-glucose  (cytosol)
   Genes: (EC1011_RS22340 or WP_001295268.1) or EC1011_RS22325
   MetaNetX MNXR93728

29. Hexokinase (D-Glucose:ATP) (HEX1), EC 2.7.1.1, 2.7.1.2
   ATP + D-glucose -> ADP + D-Glucose 6-phosphate + proton  (cytosol)
   Genes: WP_000170346.1 or EC1011_RS24320
   Rhea 17828; KEGG R00299; MetaNetX MNXR100612

30. Enolase (ENO), EC 4.2.1.11
   D-Glycerate 2-phosphate <-> Water + Phosphoenolpyruvate  (cytosol)
   Genes: EC1011_RS03470 or WP_001255628.1
   Rhea 10167; KEGG R00658; MetaNetX MNXR97932

31. Pyruvate Kinase (PYK), EC 2.7.1.40
   ADP + proton + Phosphoenolpyruvate -> ATP + Pyruvate  (cytosol)
   Genes: EC1011_RS18640 or EC1011_RS24065
   Rhea 18160; KEGG R00200; MetaNetX MNXR103371

32. L-Lactate Dehydrogenase (LDH_L), EC 1.1.1.27
   L-lactate + Nicotinamide adenine dinucleotide <-> proton + Nicotinamide adenine dinucleotide - reduced + Pyruvate  (cytosol)
   Genes: EC1011_RS00875 or EC1011_RS00875
   Rhea 23447; KEGG R00703; MetaNetX MNXR101040

33. phosphoenolpyruvate synthase (PPS), EC 2.7.9.2
   ATP + Water + Pyruvate -> AMP + 2 proton + Phosphoenolpyruvate + hydrogenphosphate  (cytosol)
   Genes: WP_000069410.1 or EC1011_RS15705
   MetaNetX MNXR4414

34. fructose-1-phosphate kinase (FRUK), EC 2.7.1.56
   ATP + D-Fructose 1-phosphate -> ADP + D-Fructose 1,6-bisphosphate + proton  (cytosol)
   Genes: (unknown gene and (EC1011_RS02965 or WP_000091263.1)) or (EC1011_RS22335 or WP_000053415.1)
   MetaNetX MNXR2301

35. Glucose-1-phosphatase, irreversible (G1PPi)
   D-Glucose 1-phosphate + Water -> D-glucose + hydrogenphosphate  (cytosol)
   Genes: EC1011_RS13420

36. glucose-1-phosphate adenylyltransferase (GLGC), EC 2.7.7.27
   ATP + D-Glucose 1-phosphate + proton -> ADP alpha-D-glucoside(2-) + Diphosphate  (cytosol)
   Genes: unknown gene and (WP_000253975.1 or EC1011_RS01855)
   MetaNetX MNXR33815

37. ATPD-glucose 6-phosphotransferase (HEXb), EC 2.7.1.1
   ATP + beta D-glucose -> ADP + beta-D-glucose 6-phosphate + proton  (cytosol)
   Genes: WP_000170346.1 or EC1011_RS24320
   MetaNetX MNXR5673

38. 3-Phospho-D-erythronate hydro-lyase (PEHL)
   3-Phospho-D-erythronate <-> Water + Phosphoenol-4-deoxy-3-tetrulosonate  (cytosol)
   Genes: EC1011_RS03470 or WP_001255628.1

39. Phosphoenolpyruvate Carboxykinase (GTP) (PEPCK), EC 4.1.1.32
   GTP + Oxaloacetate -> Carbon dioxide + GDP + Phosphoenolpyruvate  (cytosol)
   Genes: EC1011_RS00720
   MetaNetX MNXR69652

40. Phosphofructokinase (PFK_2), EC 2.7.1.11
   ATP + D-Tagatose 6-phosphate -> ADP + proton + D-Tagatose 1,6-biphosphate  (cytosol)
   Genes: (unknown gene and (EC1011_RS02965 or WP_000091263.1)) or EC1011_RS14740 or WP_001260328.1 or (EC1011_RS22335 or WP_000053415.1)
   MetaNetX MNXR4173